PWY-8328 in an organism or community that the file does not name
Subsystem of SRR22360817_bin.7 (ParkinsonLab/Chicken_microbiome), a genome-scale metabolic model of an organism or community that the file does not name. It holds 3 reactions.

1. Acetate:CoA ligase (AMP-forming), EC 6.2.1.1
   ATP + CoA + Acetate => H+ + AMP + PPi + Acetyl-CoA  (cytosol)

2. ATP:acetate adenylyltransferase, EC 6.2.1.1
   ATP + Acetate => PPi + Acetyl adenylate  (cytosol)

3. acetyl adenylate:CoA acetyltransferase, EC 6.2.1.1
   CoA + Acetyl adenylate => H+ + AMP + Acetyl-CoA  (cytosol)